Cardiolipin Biosynthesis CL(a-15:0/22:0/23:0/24:0) (SMP0253295)

Organism: Homo sapiens
Category: Metabolite Pathway / Metabolic

Reactions among these elements
1. Dihydroxyacetone phosphate + NADH => Glycerol 3-phosphate + NAD; catalyst: Glycerol-3-phosphate dehydrogenase [NAD(+)], cytoplasmic (GPD1)

Proteins
Glycerol-3-phosphate dehydrogenase [NAD(+)], cytoplasmic (GPD1, P21695); 1-Acyl-sn-glycerol-3-phosphate acyltransferase epsilon (AGPAT5, Q9NUQ2); Phosphatidate cytidylyltransferase 2 (CDS2, O95674); CDP-diacylglycerol--glycerol-3-phosphate 3-phosphatidyltransferase, mitochondrial (PGS1, Q32NB8); Phosphatidylglycerophosphatase and protein-tyrosine phosphatase 1 (PTPMT1, Q8WUK0); Cardiolipin synthase (CRLS1, Q9UJA2); Glycerol-3-phosphate acyltransferase

Genes in the diagram
GPAM

Metabolites
Anteisopentadecanoyl-CoA; Coenzyme A; Cytidine monophosphate; Cytidine triphosphate; Dihydroxyacetone phosphate; Docosanoyl-CoA; Glycerol 3-phosphate; Hydrogen Ion; NAD; NADH; PG(16:0/16:0); Phosphate; Pyrophosphate; Water

Summary
Cardiolipin (CL) is an important component of the inner mitochondrial membrane where it constitutes about 20% of the total lipid composition. It is essential for the optimal function of numerous enzymes that are involved in mitochondrial energy metabolism (Wikipedia). Cardiolipin biosynthesis occurs mainly in the mitochondria, but there also exists an alternative synthesis route for CDP-diacylglycerol that takes place in the endoplasmic reticulum. This second route may supplement this pathway. All membrane-localized enzymes are coloured dark green in the image. First, dihydroxyacetone phosphate (or glycerone phosphate) from glycolysis is used by the cytosolic enzyme glycerol-3-phosphate dehydrogenase [NAD(+)] to synthesize sn-glycerol 3-phosphate. Second, the mitochondrial outer membrane enzyme glycerol-3-phosphate acyltransferase esterifies an acyl-group to the sn-1 position of sn-glycerol 3-phosphate to form 1-acyl-sn-glycerol 3-phosphate (lysophosphatidic acid or LPA). Third, the enzyme 1-acyl-sn-glycerol-3-phosphate acyltransferase converts LPA into phosphatidic acid (PA or 1,2-diacyl-sn-glycerol 3-phosphate) by esterifying an acyl-group to the sn-2 position of the glycerol backbone. PA is then transferred to the inner mitochondrial membrane to continue cardiolipin synthesis. Fourth, magnesium-dependent phosphatidate cytidylyltransferase catalyzes the conversion of PA into CDP-diacylglycerol. Fifth, CDP-diacylglycerol--glycerol-3-phosphate 3-phosphatidyltransferase synthesizes phosphatidylglycerophosphate (PGP). Sixth, phosphatidylglycerophosphatase and protein-tyrosine phosphatase dephosphorylates PGP to form phosphatidylglycerol (PG). Last, cardiolipin synthase catalyzes the synthesis of cardiolipin by transferring a phosphatidyl group from a second CDP-diacylglycerol to PG. It requires a divalent metal cation cofactor.

References
PMID 16678169, PMID 21173190, PMID 22409430, PMID 16460752, PMID 24549054, PMID 7772607, PMID 14702039, PMID 17974005